A KEGG organism pathway
Organism: Streptococcus thermophilus LMG 18311 (Prokaryotes > Bacteria > Bacilli > Streptococcus)
The steps and any description are KEGG's general ones. This genome's genes are matched to them by orthology.

## Genes
* nth (stu1220): endonuclease III, DNA repair [K10773; EC 3.2.2.-, 4.2.99.18]
* ung (stu1055): uracil DNA glycosylase [K03648; EC 3.2.2.27]
* mutY (stu1757): A/G-specific adenine glycosylase [K03575; EC 3.2.2.31]
* mutM (stu0620): formamidopyrimidine-DNA glycosylase [K10563; EC 3.2.2.23, 4.2.99.18]
* tag (stu0057): 3-methyladenine DNA glycosylase I [K01246; EC 3.2.2.20]
* exoA (stu1550): 3'-exo-deoxyribonuclease [K01142; EC 3.1.11.2]
* polA (stu1761): DNA-directed DNA polymerase I [K02335; EC 2.7.7.7]
* recJ (stu1224): single strand DNA-specific exonuclease [K07462; EC 3.1.-.-]
* ligA (stu1554): DNA ligase [K01972; EC 6.5.1.2]

Name of this pathway: Base excision repair - Streptococcus thermophilus LMG 18311
KEGG pathway stl03410
Class: Genetic Information Processing > Replication and repair

Base excision repair (BER) is the predominant DNA damage repair pathway for the processing of small base lesions, derived from oxidation and alkylation damages. BER is normally defined as DNA repair initiated by lesion-specific DNA glycosylases and completed by either of the two sub-pathways: short-patch BER where only one nucleotide is replaced and long-patch BER where 2-13 nucleotides are replaced. Each sub-pathway of BER relies on the formation of protein complexes that assemble at the site of the DNA lesion and facilitate repair in a coordinated fashion. This process of complex formation appears to provide an increase in specificity and efficiency to the BER pathway, thereby facilitating the maintenance of genome integrity by preventing the accumulation of highly toxic repair intermediates.
